One subsystem of Model Exported from COBRA Toolbox (pauljensen/tigerpy), a genome-scale metabolic model of an organism or community that the file does not name: 5 reactions and 3 genes.
The model file names no subsystems; reactions are grouped by the subsystem or pathway that their identifiers have in BiGG, VMH, KEGG or MetaCyc, so a group may be only a fragment of its pathway.

1. 2-Acetolactate carboxy-lyase, EC 4.1.1.5
   H+ + (S)-2-Acetolactate → CO2 + (R)-Acetoin  (cytosol)
   Genes: SMU_1451

2. R10506
   NAD + (S)-2-Acetolactate → NADH + CO2 + Diacetyl  (cytosol)
   Genes: non-enzymatic

3. (S)-acetoin:NAD+ oxidoreductase, EC 1.1.1.304
   H+ + NADH + Diacetyl → NAD + (S)-Acetoin  (cytosol)
   Genes: SMU_1322

4. (S,S)-Butane-2,3-diol:NAD+ oxidoreductase, EC 1.1.1.76
   H+ + NADH + (S)-Acetoin ⇌ NAD + (S,S)-2,3-Butanediol  (cytosol)
   Genes: SMU_1322

5. R10506v2
   NADP + (S)-2-Acetolactate → NADPH + CO2 + Diacetyl  (cytosol)
   Genes: non-enzymatic

Genes: SMU_1322, SMU_1451, non-enzymatic

Subsystem: Butanoate metabolism